Folate biosynthesis in Bartonella bacilliformis KC583
Subsystem of Bartonella bacilliformis KC583 (ModelSEED/ProjectNotebooks), a genome-scale metabolic model of Bartonella bacilliformis KC583. It holds 6 reactions and 2 genes.
The model file names no subsystems; reactions are grouped by the subsystem or pathway that their identifiers have in BiGG, VMH, KEGG or MetaCyc, so a group may be only a fragment of its pathway.

1. GTP 7,8-8,9-dihydrolase (rxn00302), EC 3.5.4.16
   GTP + H2O -> Formamidopyrimidine nucleoside triphosphate  (cytosol)
   Genes: peg_324

2. Formamidopyrimidine nucleoside triphosphate 7,8-8,9-dihydrolase (rxn03419), EC 3.5.4.16
   H2O + Formamidopyrimidine nucleoside triphosphate <-> H+ + Formate + 2,5-Diaminopyrimidine nucleoside triphosphate  (cytosol)
   Genes: peg_324

3. GTP 7,8-8,9-dihydrolase (rxn03421), EC 3.5.4.16
   2,5-Diaminopyrimidine nucleoside triphosphate <-> 2,5-Diamino-6-(5'-triphosphoryl-3',4'-trihydroxy-2'-oxopentyl)- amino-4-oxopyrimidine  (cytosol)
   Genes: peg_324

4. 2-Amino-4-hydroxy-6-(erythro-1,2,3-trihydroxypropyl) (rxn03174), EC 3.5.4.16
   2,5-Diamino-6-(5'-triphosphoryl-3',4'-trihydroxy-2'-oxopentyl)- amino-4-oxopyrimidine -> 7,8-Dihydroneopterin 3'-triphosphate + H2O  (cytosol)
   Genes: peg_324

5. Tetrahydrofolate:L-glutamate gamma-ligase (ADP-forming) (rxn00689), EC 6.3.2.17
   L-Glutamate + ATP + Tetrahydrofolate -> ADP + H+ + THF-L-glutamate + Phosphate  (cytosol)
   Genes: peg_1153

6. 7,8-dihydropteroate:L-glutamate ligase (ADP-forming) (rxn01603), EC 6.3.2.12, 6.3.2.17
   Dihydropteroate + L-Glutamate + ATP -> ADP + H+ + Phosphate + Dihydrofolate  (cytosol)
   Genes: peg_1153